m9-EX_glc__D_e10.0-EX_thr__L_e6.67Context_Model (extrevaro/e-merlin): tRNA charging
Organism: Escherichia coli str. K-12 substr. MG1655
4 reactions and 3 genes.
The model file names no subsystems; reactions are grouped by the subsystem or pathway that their identifiers have in BiGG, VMH, KEGG or MetaCyc, so a group may be only a fragment of its pathway.

reaction | equation | compartment | EC | gene rule | PMID
Isoleucyl-tRNA synthetase | ATP C10H12N5O13P3 + L-Isoleucine + TRNA(Ile) → AMP C10H12N5O7P + L-Isoleucyl-tRNA(Ile) + Diphosphate | cytosol | 6.1.1.5 | ileS | -
Seryl-tRNA synthetase | ATP C10H12N5O13P3 + L-Serine + TRNA(Ser) → AMP C10H12N5O7P + Diphosphate + L-Seryl-tRNA(Ser) | cytosol | 6.1.1.11 | serS | -
Seryl-tRNA synthetase (selenocystein) | ATP C10H12N5O13P3 + L-Serine + TRNA(SeCys) → AMP C10H12N5O7P + Diphosphate + L-Seryl-tRNA(Sec) | cytosol | 6.1.1.11 | serS | -
Selenocysteine synthase | Selenophosphate + L-Seryl-tRNA(Sec) → H+ + Phosphate + L-Selenocysteinyl-tRNA(Sec) | cytosol | 2.9.1.1 | selA | -